A KEGG organism pathway
Organism: Klebsiella pneumoniae blaNDM-1 (Prokaryotes > Bacteria > Enterobacteria > Klebsiella)
Genes are placed on KEGG's reference pathway by orthology. The organism may not use every step.

## Reactions
* Phosphonoacetaldehyde => Acetaldehyde. Phosphonoacetaldehyde + H2O <=> Acetaldehyde + Orthophosphate (R00747, EC 3.11.1.1). Catalysed by phosphonoacetaldehyde hydrolase: FH42_16710.
* Methylphosphonate => alpha-D-Ribose 1-methylphosphonate 5-triphosphate. ATP + Methylphosphonate <=> alpha-D-Ribose 1-methylphosphonate 5-triphosphate + Adenine (R10185, EC 2.7.8.37). Catalysed by alpha-D-ribose 1-methylphosphonate 5-triphosphate synthase subunit PhnL: FH42_18815; alpha-D-ribose 1-methylphosphonate 5-triphosphate synthase subunit PhnI: FH42_18830; alpha-D-ribose 1-methylphosphonate 5-triphosphate synthase subunit PhnH: phnH (FH42_18835); alpha-D-ribose 1-methylphosphonate 5-triphosphate synthase subunit PhnG: FH42_18840.
* alpha-D-Ribose 1-methylphosphonate 5-triphosphate => alpha-D-Ribose 1-methylphosphonate 5-phosphate. alpha-D-Ribose 1-methylphosphonate 5-triphosphate + H2O <=> alpha-D-Ribose 1-methylphosphonate 5-phosphate + Diphosphate (R10186, EC 3.6.1.63). Catalysed by alpha-D-ribose 1-methylphosphonate 5-triphosphate diphosphatase: FH42_18810.
* alpha-D-Ribose 1-methylphosphonate 5-phosphate => Methane + alpha-D-Ribose 1,2-cyclic phosphate 5-phosphate. alpha-D-Ribose 1-methylphosphonate 5-phosphate + S-Adenosyl-L-methionine + Reduced acceptor <=> alpha-D-Ribose 1,2-cyclic phosphate 5-phosphate + Methane + L-Methionine + 5'-Deoxyadenosine + Acceptor (R10204, EC 4.7.1.1). Catalysed by alpha-D-ribose 1-methylphosphonate 5-phosphate C-P lyase: FH42_18825.
* alpha-D-Ribose 1,2-cyclic phosphate 5-phosphate => D-Ribose 1,5-bisphosphate. alpha-D-Ribose 1,2-cyclic phosphate 5-phosphate + H2O <=> D-Ribose 1,5-bisphosphate (R10205, EC 3.1.4.55). Catalysed by phosphoribosyl 1,2-cyclic phosphate phosphodiesterase: phnP (FH42_18800).
* 2-Aminoethylphosphonate => Phosphonoacetaldehyde. 2-Aminoethylphosphonate + Pyruvate <=> Phosphonoacetaldehyde + L-Alanine (R04152, EC 2.6.1.37). Catalysed by 2-aminoethylphosphonate-pyruvate transaminase: FH42_16705.

## Compounds on the reference map, across all species
Pyruvate; Acetate; Glycine; Formate; Phosphoenolpyruvate; Acetaldehyde; D-Ribose 5-phosphate; D-Ribose 1,5-bisphosphate; Methane; 3-Phosphonopyruvate; Phosphonoacetaldehyde; 2-Aminoethylphosphonate; L-Phosphinothricin; 2-Amino-3-phosphonopropanoate; CMP-2-aminoethylphosphonate; CMP-N-trimethyl-2-aminoethylphosphonate; Diacylglyceryl-2-aminoethylphosphonate; Diacylglyceryl-N-trimethyl-2-aminoethylphosphonate; Lipophosphonoglycan; (2-Amino-1-hydroxyethyl)phosphonate; N-Monomethyl-2-aminoethylphosphonate; N-Dimethyl-2-aminoethylphosphonate; Ceramide 2-aminoethylphosphonate; Phosphonoacetate; Ciliatocholate; 1-Carboxyvinyl carboxyphosphonate; 3-(Hydrohydroxyphosphoryl)pyruvate; 2-Hydroxyethylphosphonate; Hydroxymethylphosphonate; Phosphonoformate; Bialaphos; N-Trimethyl-2-aminoethylphosphonate; Rhizocticin B; 2-Oxo-4-phosphonobutanoate; FR 900098; Formylphosphonate; Rhizocticin A; Phosphonoformyl-CMP; 2-Phosphinomethylmalate; Deamino-alpha-keto-demethylphosphinothricin; N-Acetyldemethylphosphinothricin; N-Acetyldemethylphosphinothricin tripeptide; N-Acetylbialaphos; N-Acetylphosphinothricin; Rhizocticin C; Rhizocticin D; Demethylphosphinothricin; Methylphosphonate; alpha-D-Ribose 1-methylphosphonate 5-triphosphate; alpha-D-Ribose 1-methylphosphonate 5-phosphate; alpha-D-Ribose 1,2-cyclic phosphate 5-phosphate; D-Ribose 2,5-bisphosphate; 3-Phosphinomethylmalate; 2-Acetamidoethylphosphonate; N-Ethylacetamide; (R)-2-(Phosphonomethyl)malate

The pathway described above: Phosphonate and phosphinate metabolism - Klebsiella pneumoniae blaNDM-1
KEGG pathway kpb00440
Class: Metabolism > Metabolism of other amino acids

Natural products containing carbon-phosphorous bonds, so-called C-P compounds, are derivatives of phosphonate and phosphinate with substitution of alkyl group for hydrogen of phosphorus-hydrogen bonds. C-P compounds have been found in many organisms, but only protists and bacteria, mostly Actinobacteria, have biosynthetic capacity. A common reaction in the biosynthetic pathway is C-P bond forming reaction from phosphoenolpyruvate (PEP) to phosphonopyruvate (PnPy) catalyzed by PEP phosphomutase. 2-Aminoethylphosphonate (AEP) is the most abundant C-P compound in the natural world. AEP derivatives include phosphonoprotein, phosphonoglycan, and phosphonolipid. Other known C-P compounds are bioactive substances used in medicine (antibiotics) and agriculture (herbicide) such as fosfomycin, FR-33289, rhizocticin, and bialaphos.

## Related pathways
* Glycolysis / Gluconeogenesis; Pentose phosphate pathway; Glycine, serine and threonine metabolism
